Beta oxidation of unsaturated fatty acids (n-9) (peroxisomal) in Homo sapiens
Subsystem of Generic genome-scale metabolic model of Homo sapiens (QuantitativeBiology/ai-hackathon-humangem), a genome-scale metabolic model of Homo sapiens. It holds 38 reactions and 9 genes.

1. medium-chain acyl-CoA dehydrogenase (palmitoleoyl-CoA) (MAR03276), EC 1.3.8.7, 1.3.8.8, 1.3.8.9, 1.3.3.6
   FAD + palmitoleoyl-CoA ⇌ FADH2 + trans,cis-hexadeca-2,9-dienoyl-CoA  (peroxisome)
   Genes: ACOX3 or ACOX1
   Evidence: PMID 1047780, 11135616, 8973539
   Rhea 40859; MetaNetX MNXR167887

2. enoyl-CoA hydratase (trans,cis-hexadeca-2,9-dienoyl-CoA) (MAR03365), EC 4.2.1.17
   H2O + trans,cis-hexadeca-2,9-dienoyl-CoA → (S)-3-hydroxypalmitoleoyl-CoA  (peroxisome)
   Genes: HADHA and EHHADH and ECI1 and ECI2
   Evidence: PMID 9920399, 10407780, 9568246, 7923814

3. 3-hydroxyacyl-CoA dehydrogenase ((S)-3-hydroxypalmitoleoyl-CoA) (MAR03367), EC 1.1.1.35, 1.1.1.211
   (S)-3-hydroxypalmitoleoyl-CoA + NAD+ → 3-oxopalmitoleoyl-CoA + H+ + NADH  (peroxisome)
   Genes: ACAA1 and EHHADH and HSD17B4
   Evidence: PMID 7923814, 8319713, 11427448, 9920399

4. acetyl-CoA C-acyltransferase (3-oxopalmitoleoyl-CoA) (MAR03368), EC 2.3.1.16
   3-oxopalmitoleoyl-CoA + CoA → (7Z)-tetradecenoyl-CoA + acetyl-CoA  (peroxisome)
   Genes: ACAA1 and MYO5B
   Evidence: PMID 7923814, 9920399, 9568246

5. medium-chain acyl-CoA dehydrogenase ((7Z)-tetradecenoyl-CoA) (MAR03289), EC 1.3.8.7, 1.3.8.8, 1.3.8.9, 1.3.3.6
   (7Z)-tetradecenoyl-CoA + FAD ⇌ FADH2 + trans,cis-myristo-2,7-dienoyl-CoA  (peroxisome)
   Genes: ACOX3 or ACOX1
   Evidence: PMID 1047780, 11135616, 8973539

6. enoyl-CoA hydratase (trans,cis-myristo-2,7-dienoyl-CoA) (MAR03370), EC 4.2.1.17
   H2O + trans,cis-myristo-2,7-dienoyl-CoA → cis-(3S)-hydroxytetradec-7-enoyl-CoA  (peroxisome)
   Genes: HADHA and EHHADH and ECI1 and ECI2
   Evidence: PMID 9568246, 7923814, 9920399, 10407780

7. 3-hydroxyacyl-CoA dehydrogenase (cis-(3S)-hydroxytetradec-7-enoyl-CoA) (MAR03372), EC 1.1.1.35, 1.1.1.211
   cis-(3S)-hydroxytetradec-7-enoyl-CoA + NAD+ → 3-oxomyrist-7-enoyl-CoA + H+ + NADH  (peroxisome)
   Genes: ACAA1 and EHHADH and HSD17B4
   Evidence: PMID 8319713, 11427448, 9920399, 7923814

8. acetyl-CoA C-acyltransferase (3-oxomyrist-7-enoyl-CoA) (MAR03373), EC 2.3.1.16
   3-oxomyrist-7-enoyl-CoA + CoA → (5Z)-dodecenoyl-CoA + acetyl-CoA  (peroxisome)
   Genes: ACAA1 and MYO5B
   Evidence: PMID 9920399, 9568246, 7923814

9. Delta(3)-Delta(2)-enoyl-CoA isomerase ((2E)-dodecenoyl-CoA) (MAR03375), EC 5.3.3.8
   (2E)-dodecenoyl-CoA ⇌ (5Z)-dodecenoyl-CoA  (peroxisome)
   Genes: HADHA and EHHADH and ECI1 and ECI2

10. acyl-CoA oxidase (hexacosenoyl-CoA) (MAR03326), EC 1.3.3.6
   FAD + hexacosenoyl-CoA → FADH2 + trans,cis-2,17-hexacosadienoyl-CoA  (peroxisome)
   Genes: ACOX3 or ACOX1

11. enoyl-CoA hydratase (trans,cis-2,17-hexacosadienoyl-CoA) (MAR03327), EC 4.2.1.17
   H2O + trans,cis-2,17-hexacosadienoyl-CoA → 3(S)-hydroxy-hexacosenoyl-CoA  (peroxisome)
   Genes: HADHA and EHHADH and ECI1 and ECI2

12. 3-hydroxyacyl-CoA dehydrogenase (3(S)-hydroxy-hexacosenoyl-CoA) (MAR03328), EC 1.1.1.35, 1.1.1.211
   3(S)-hydroxy-hexacosenoyl-CoA + NAD+ → 3-oxo-hexacosenoyl-CoA + H+ + NADH  (peroxisome)
   Genes: ACAA1 and EHHADH and HSD17B4

13. acetyl-CoA C-acyltransferase (3-oxo-hexacosenoyl-CoA) (MAR03329), EC 2.3.1.16
   3-oxo-hexacosenoyl-CoA + CoA → (15Z)-tetracosenoyl-CoA + acetyl-CoA  (peroxisome)
   Genes: ACAA1 and MYO5B
   MetaNetX MNXR205506

14. acyl-CoA oxidase ((15Z)-tetracosenoyl-CoA) (MAR03330), EC 1.3.3.6
   (15Z)-tetracosenoyl-CoA + FAD → FADH2 + trans,cis-2,15-tetracosadienoyl-CoA  (peroxisome)
   Genes: ACOX3 or ACOX1

15. enoyl-CoA hydratase (trans,cis-2,15-tetracosadienoyl-CoA) (MAR03331), EC 4.2.1.17
   H2O + trans,cis-2,15-tetracosadienoyl-CoA → 3(S)-hydroxy-cis-15-tetracosaenoyl-CoA  (peroxisome)
   Genes: HADHA and EHHADH and ECI1 and ECI2

16. 3-hydroxyacyl-CoA dehydrogenase (3(S)-hydroxy-cis-15-tetracosaenoyl-CoA) (MAR03332), EC 1.1.1.35, 1.1.1.211
   3(S)-hydroxy-cis-15-tetracosaenoyl-CoA + NAD+ → 3-oxo-cis-15-tetracosaenoyl-CoA + H+ + NADH  (peroxisome)
   Genes: ACAA1 and EHHADH and HSD17B4

17. acetyl-CoA C-acyltransferase (3-oxo-cis-15-tetracosaenoyl-CoA) (MAR03333), EC 2.3.1.16
   3-oxo-cis-15-tetracosaenoyl-CoA + CoA → (13Z)-docosenoyl-CoA + acetyl-CoA  (peroxisome)
   Genes: ACAA1 and MYO5B

18. acyl-CoA oxidase ((13Z)-docosenoyl-CoA) (MAR03334), EC 1.3.3.6
   (13Z)-docosenoyl-CoA + FAD → FADH2 + trans,cis-2,13-docosadienoyl-CoA  (peroxisome)
   Genes: ACOX3 or ACOX1

19. enoyl-CoA hydratase (trans,cis-2,13-docosadienoyl-CoA) (MAR03335), EC 4.2.1.17
   H2O + trans,cis-2,13-docosadienoyl-CoA → 3(S)-hydroxy-13-cis-docosenoyl-CoA  (peroxisome)
   Genes: HADHA and EHHADH and ECI1 and ECI2

20. 3-hydroxyacyl-CoA dehydrogenase (3(S)-hydroxy-13-cis-docosenoyl-CoA) (MAR03336), EC 1.1.1.35, 1.1.1.211
   3(S)-hydroxy-13-cis-docosenoyl-CoA + NAD+ → 3-oxo-13cis-docosenoyl-CoA + H+ + NADH  (peroxisome)
   Genes: ACAA1 and EHHADH and HSD17B4

21. acetyl-CoA C-acyltransferase (3-oxo-13cis-docosenoyl-CoA) (MAR03337), EC 2.3.1.16
   3-oxo-13cis-docosenoyl-CoA + CoA → (11Z)-eicosenoyl-CoA + acetyl-CoA  (peroxisome)
   Genes: ACAA1 and MYO5B

22. acyl-CoA oxidase ((11Z)-eicosenoyl-CoA) (MAR03338), EC 1.3.3.6
   (11Z)-eicosenoyl-CoA + FAD → FADH2 + trans,cis-2,11-eicosadienoyl-CoA  (peroxisome)
   Genes: ACOX3 or ACOX1

23. enoyl-CoA hydratase (trans,cis-2,11-eicosadienoyl-CoA) (MAR03339), EC 4.2.1.17
   H2O + trans,cis-2,11-eicosadienoyl-CoA → 3(S)-hydroxy-11-cis-eicosenoyl-CoA  (peroxisome)
   Genes: HADHA and EHHADH and ECI1 and ECI2

24. 3-hydroxyacyl-CoA dehydrogenase (3(S)-hydroxy-11-cis-eicosenoyl-CoA) (MAR03340), EC 1.1.1.35, 1.1.1.211
   3(S)-hydroxy-11-cis-eicosenoyl-CoA + NAD+ → 3-oxo-11-cis-eicosenoyl-CoA + H+ + NADH  (peroxisome)
   Genes: ACAA1 and EHHADH and HSD17B4
   MetaNetX MNXR158656

25. acetyl-CoA C-acyltransferase (3-oxo-11-cis-eicosenoyl-CoA) (MAR03341), EC 2.3.1.16
   3-oxo-11-cis-eicosenoyl-CoA + CoA → acetyl-CoA + oleoyl-CoA  (peroxisome)
   Genes: ACAA1 and MYO5B
   MetaNetX MNXR158657

26. acyl-CoA oxidase (oleoyl-CoA) (MAR03342), EC 1.3.3.6
   FAD + oleoyl-CoA → FADH2 + trans,cis-octadeca-2,9-dienoyl-CoA  (peroxisome)
   Genes: ACOX3 or ACOX1
   Rhea 40871; MetaNetX MNXR130551

27. enoyl-CoA hydratase (trans,cis-octadeca-2,9-dienoyl-CoA) (MAR03343), EC 4.2.1.17
   H2O + trans,cis-octadeca-2,9-dienoyl-CoA → (S)-3-hydroxyoleyleoyl-CoA  (peroxisome)
   Genes: HADHA and EHHADH and ECI1 and ECI2
   Rhea 47424; MetaNetX MNXR189548

28. 3-hydroxyacyl-CoA dehydrogenase ((S)-3-hydroxyoleyleoyl-CoA) (MAR03344), EC 1.1.1.35, 1.1.1.211
   (S)-3-hydroxyoleyleoyl-CoA + NAD+ → 3-oxooleoyl-CoA + H+ + NADH  (peroxisome)
   Genes: ACAA1 and EHHADH and HSD17B4
   Rhea 47428; MetaNetX MNXR189309

29. acetyl-CoA C-acyltransferase (3-oxooleoyl-CoA) (MAR03345), EC 2.3.1.16
   3-oxooleoyl-CoA + CoA → 7-hexadecenoyl-CoA + acetyl-CoA  (peroxisome)
   Genes: ACAA1 and MYO5B
   Rhea 47400; MetaNetX MNXR189311

30. acyl-CoA oxidase (7-hexadecenoyl-CoA) (MAR03346), EC 1.3.3.6
   7-hexadecenoyl-CoA + FAD → FADH2 + trans,cis-hexadeca-2,7-dienoyl-CoA  (peroxisome)
   Genes: ACOX3 or ACOX1
   Evidence: PMID 1047780, 8973539, 11135616
   MetaNetX MNXR158658

31. enoyl-CoA hydratase (trans,cis-hexadeca-2,7-dienoyl-CoA) (MAR03347), EC 4.2.1.17
   H2O + trans,cis-hexadeca-2,7-dienoyl-CoA → (S)-3-hydroxy-7-hexadecenoyl-CoA  (peroxisome)
   Genes: HADHA and EHHADH and ECI1 and ECI2
   Evidence: PMID 9920399, 10407780, 9568246, 7923814
   MetaNetX MNXR158659

32. 3-hydroxyacyl-CoA dehydrogenase ((S)-3-hydroxy-7-hexadecenoyl-CoA) (MAR03348), EC 1.1.1.35, 1.1.1.211
   (S)-3-hydroxy-7-hexadecenoyl-CoA + NAD+ → 3-oxo-7-hexadecenoyl-CoA + H+ + NADH  (peroxisome)
   Genes: ACAA1 and EHHADH and HSD17B4
   Evidence: PMID 7923814, 8319713, 11427448, 9920399
   MetaNetX MNXR158660

33. acetyl-CoA C-acyltransferase (3-oxo-7-hexadecenoyl-CoA) (MAR03349), EC 2.3.1.16
   3-oxo-7-hexadecenoyl-CoA + CoA → 5-tetradecenoyl-CoA + acetyl-CoA  (peroxisome)
   Genes: ACAA1 and MYO5B
   Evidence: PMID 7923814, 9920399, 9568246
   Rhea 47444; MetaNetX MNXR189313

34. acyl-CoA oxidase (5-tetradecenoyl-CoA) (MAR03350), EC 1.3.3.6
   5-tetradecenoyl-CoA + FAD → FADH2 + trans,cis-myristo-2,5-dienoyl-CoA  (peroxisome)
   Genes: ACOX3 or ACOX1
   Evidence: PMID 1047780, 8973539, 11135616
   MetaNetX MNXR158661

35. enoyl-CoA hydratase (trans,cis-myristo-2,5-dienoyl-CoA) (MAR03351), EC 4.2.1.17
   H2O + trans,cis-myristo-2,5-dienoyl-CoA → cis-(3S)-hydroxytetradec-5-enoyl-CoA  (peroxisome)
   Genes: HADHA and EHHADH and ECI1 and ECI2
   Evidence: PMID 9568246, 7923814, 9920399, 10407780
   Rhea 47452; MetaNetX MNXR123259

36. 3-hydroxyacyl-CoA dehydrogenase (cis-(3S)-hydroxytetradec-5-enoyl-CoA) (MAR03352), EC 1.1.1.35, 1.1.1.211
   cis-(3S)-hydroxytetradec-5-enoyl-CoA + NAD+ → 3-oxomyrist-5-enoyl-CoA + H+ + NADH  (peroxisome)
   Genes: ACAA1 and EHHADH and HSD17B4
   Evidence: PMID 8319713, 11427448, 9920399, 7923814
   MetaNetX MNXR158663

37. acetyl-CoA C-acyltransferase (3-oxomyrist-5-enoyl-CoA) (MAR03353), EC 2.3.1.16
   3-oxomyrist-5-enoyl-CoA + CoA → (3Z)-dodecenoyl-CoA + acetyl-CoA  (peroxisome)
   Genes: ACAA1 and MYO5B
   Evidence: PMID 9920399, 9568246, 7923814
   MetaNetX MNXR158664

38. 3-cis-Dodecenoyl-CoA delta3-cis-delta2-trans-isomerase (MAR03355), EC 5.3.3.8
   (2E)-dodecenoyl-CoA ⇌ (3Z)-dodecenoyl-CoA  (peroxisome)
   Genes: HADHA and EHHADH and ECI1 and ECI2
   Evidence: PMID 8486162
   Rhea 23719, 23716; KEGG R04100; MetaNetX MNXR190888